A KEGG organism pathway
Organism: Amygdalobacter indicium (Prokaryotes > Bacteria > Clostridia > Amygdalobacter)
The steps and any description are KEGG's general ones. This genome's genes are matched to them by orthology.
Only part of this genome's gene assignments is listed here. (part 2 of 2)

[Further reactions]
5'-Methylthioadenosine <=> 5'-S-Methyl-5'-thioinosine. 5'-Methylthioadenosine + H2O <=> 5'-S-Methyl-5'-thioinosine + Ammonia (R09660, EC 3.5.4.31). Catalysed by 5-methylthioadenosine/S-adenosylhomocysteine deaminase: PYS61_01140, PYS61_05970.
Glycerone phosphate <=> Methylglyoxal. Glycerone phosphate <=> Methylglyoxal + Orthophosphate (R01016, EC 4.2.3.3). Catalysed by methylglyoxal synthase: PYS61_05745.
D-Fructose 6-phosphate <=> D-Fructose 1,6-bisphosphate. Diphosphate + D-Fructose 6-phosphate <=> Orthophosphate + D-Fructose 1,6-bisphosphate (R00764, EC 2.7.1.90). Catalysed by ATP-dependent phosphofructokinase / diphosphate-dependent phosphofructokinase: PYS61_02085.
GTP <=> Guanosine 3'-diphosphate 5'-triphosphate. ATP + GTP <=> AMP + Guanosine 3'-diphosphate 5'-triphosphate (R00429, EC 2.7.6.5). Catalysed by GTP diphosphokinase / guanosine-3',5'-bis(diphosphate) 3'-diphosphatase: PYS61_04025.
Guanosine 3',5'-bis(diphosphate) <=> GDP. Guanosine 3',5'-bis(diphosphate) + H2O <=> GDP + Diphosphate (R00336, EC 3.1.7.2). Catalysed by GTP diphosphokinase / guanosine-3',5'-bis(diphosphate) 3'-diphosphatase: PYS61_04025.
GDP <=> GTP. GTP + Pyruvate <=> GDP + Phosphoenolpyruvate (R00430, EC 2.7.1.40). Catalysed by pyruvate kinase: pyk.
Guanine <=> GMP. GMP + Diphosphate <=> Guanine + 5-Phospho-alpha-D-ribose 1-diphosphate (R01229, EC 2.4.2.22, 2.4.2.8). Catalysed by hypoxanthine phosphoribosyltransferase: hpt (PYS61_04455); xanthine phosphoribosyltransferase: PYS61_00410.
Xanthine <=> Xanthosine 5'-phosphate. Xanthosine 5'-phosphate + Diphosphate <=> Xanthine + 5-Phospho-alpha-D-ribose 1-diphosphate (R02142, EC 2.4.2.22, 2.4.2.8). Catalysed by hypoxanthine phosphoribosyltransferase: hpt; xanthine phosphoribosyltransferase: PYS61_00410.
Xanthosine <=> Xanthine. Xanthosine + Orthophosphate <=> Xanthine + alpha-D-Ribose 1-phosphate (R02297, EC 2.4.2.1). Catalysed by purine-nucleoside phosphorylase: PYS61_01145.
dGTP <=> dGMP. dGTP + H2O <=> dGMP + Diphosphate (R01855, EC 3.6.1.-). Catalysed by XTP/dITP diphosphohydrolase: rdgB (PYS61_04215).
dGTP <=> Deoxyguanosine. dGTP + H2O <=> Deoxyguanosine + Triphosphate (R01856, EC 3.1.5.1). Catalysed by dGTPase: dgt (PYS61_02045).
Deoxyguanosine <=> dGMP. dGMP + H2O <=> Deoxyguanosine + Orthophosphate (R01968, EC 3.1.3.89). Catalysed by 5'-deoxynucleotidase: yfbR (PYS61_03865).
Deoxyguanosine <=> Guanine. Deoxyguanosine + Orthophosphate <=> Guanine + 2-Deoxy-D-ribose 1-phosphate (R01969, EC 2.4.2.1). Catalysed by purine-nucleoside phosphorylase: PYS61_01145.
GTP <=> dGTP. GTP + Formate <=> dGTP + CO2 + H2O (R11633, EC 1.1.98.6). Catalysed by ribonucleoside-triphosphate reductase (formate): nrdD (PYS61_05520).
Dihydrofolate <=> Folate. Dihydrofolate + NAD+ <=> Folate + NADH + H+ (R02235, EC 1.5.1.3). Catalysed by dihydrofolate reductase: PYS61_00225.
Folate <=> Tetrahydrofolate. Tetrahydrofolate + 2 NAD+ <=> Folate + 2 NADH + 2 H+ (R00937, EC 1.5.1.3). Catalysed by dihydrofolate reductase: PYS61_00225.
Tetrahydrofolate <=> 10-Formyltetrahydrofolate. L-Methionyl-tRNA + 10-Formyltetrahydrofolate <=> Tetrahydrofolate + N-Formylmethionyl-tRNA (R03940, EC 2.1.2.9). Catalysed by methionyl-tRNA formyltransferase: fmt (PYS61_05120).
Folate <=> Tetrahydrofolate. Tetrahydrofolate + 2 NADP+ <=> Folate + 2 NADPH + 2 H+ (R00940, EC 1.5.1.3). Catalysed by dihydrofolate reductase: PYS61_00225.
Dihydrofolate <=> Folate. Dihydrofolate + NADP+ <=> Folate + NADPH + H+ (R02236, EC 1.5.1.3). Catalysed by dihydrofolate reductase: PYS61_00225.
Adenosine <=> Adenine. Adenosine + Orthophosphate <=> Adenine + alpha-D-Ribose 1-phosphate (R01561, EC 2.4.2.1). Catalysed by purine-nucleoside phosphorylase: PYS61_01145.
AMP <=> Adenine. AMP + Diphosphate <=> Adenine + 5-Phospho-alpha-D-ribose 1-diphosphate (R00190, EC 2.4.2.7). Catalysed by adenine phosphoribosyltransferase: PYS61_04850.
dATP <=> dADP. dATP + Pyruvate <=> dADP + Phosphoenolpyruvate (R01138, EC 2.7.1.40). Catalysed by pyruvate kinase: pyk.
dADP <=> dAMP. ATP + dAMP <=> ADP + dADP (R01547, EC 2.7.4.3). Catalysed by adenylate kinase: PYS61_01260.
dAMP <=> Deoxyadenosine. dAMP + H2O <=> Deoxyadenosine + Orthophosphate (R02088, EC 3.1.3.89). Catalysed by 5'-deoxynucleotidase: yfbR.
Deoxyadenosine <=> Adenine. Deoxyadenosine + Orthophosphate <=> Adenine + 2-Deoxy-D-ribose 1-phosphate (R02557, EC 2.4.2.1). Catalysed by purine-nucleoside phosphorylase: PYS61_01145.
ATP <=> dATP. ATP + Formate <=> dATP + CO2 + H2O (R11634, EC 1.1.98.6). Catalysed by ribonucleoside-triphosphate reductase (formate): nrdD.
1-(5'-Phosphoribosyl)-5-amino-4-imidazolecarboxamide <=> 5-Amino-4-imidazolecarboxyamide. 1-(5'-Phosphoribosyl)-5-amino-4-imidazolecarboxamide + Diphosphate <=> 5-Amino-4-imidazolecarboxyamide + 5-Phospho-alpha-D-ribose 1-diphosphate (R04378, EC 2.4.2.7). Catalysed by adenine phosphoribosyltransferase: PYS61_04850.
Hypoxanthine <=> Deoxyinosine. Deoxyinosine + Orthophosphate <=> Hypoxanthine + 2-Deoxy-D-ribose 1-phosphate (R02748, EC 2.4.2.1). Catalysed by purine-nucleoside phosphorylase: PYS61_01145.
IMP <=> Hypoxanthine. IMP + Diphosphate <=> Hypoxanthine + 5-Phospho-alpha-D-ribose 1-diphosphate (R01132, EC 2.4.2.8). Catalysed by hypoxanthine phosphoribosyltransferase: hpt.
IMP <=> GMP. IMP + Ammonia + NADP+ <=> GMP + NADPH + H+ (R01134, EC 1.7.1.7). Catalysed by GMP reductase: PYS61_06090.
Dimethylallyl diphosphate <=> tRNA containing 6-isopentenyladenosine. Dimethylallyl diphosphate + tRNA adenine <=> Diphosphate + tRNA containing 6-isopentenyladenosine (R01122, EC 2.5.1.75). Catalysed by tRNA dimethylallyltransferase: miaA (PYS61_05180).
2-Oxobutanoate <=> Propanoyl-CoA. 2-Oxobutanoate + CoA <=> Propanoyl-CoA + Formate (R06987, EC 2.3.1.54). Catalysed by formate C-acetyltransferase: pflB.
D-Fructose <=> D-Fructose 6-phosphate. ATP + D-Fructose <=> ADP + D-Fructose 6-phosphate (R00760, EC 2.7.1.1, 2.7.1.4). Catalysed by hexokinase: PYS61_05460; fructokinase: PYS61_00690.
D-Fructose 1-phosphate <=> Glycerone phosphate. D-Fructose 1-phosphate <=> Glycerone phosphate + D-Glyceraldehyde (R02568, EC 4.1.2.13). Catalysed by fructose-bisphosphate aldolase, class II: PYS61_00415.
alpha-D-Glucose <=> beta-D-Glucose (R01602, EC 5.1.3.3). Catalysed by aldose 1-epimerase: PYS61_04950.
beta-D-Glucose <=> beta-D-Glucose 6-phosphate. ATP + beta-D-Glucose <=> ADP + beta-D-Glucose 6-phosphate (R01600, EC 2.7.1.1). Catalysed by hexokinase: PYS61_05460.
alpha-D-Glucose 6-phosphate <=> alpha-D-Glucose. Protein N(pi)-phospho-L-histidine + D-Glucose <=> Protein histidine + alpha-D-Glucose 6-phosphate (R02738, EC 2.7.1.199). Catalysed by sugar PTS system EIIA component: PYS61_04730.
Uridine <=> Uracil. Uridine + H2O <=> Uracil + D-Ribose (R01080, EC 3.2.2.3, 3.2.2.8). Catalysed by pyrimidine-specific ribonucleoside hydrolase: PYS61_06095.
Cytidine <=> Cytosine. Cytidine + H2O <=> Cytosine + D-Ribose (R02137, EC 3.2.2.8). Catalysed by pyrimidine-specific ribonucleoside hydrolase: PYS61_06095.
CDP <=> CMP. ATP + CMP <=> ADP + CDP (R00512, EC 2.7.4.25). Catalysed by CMP/dCMP kinase: cmk (PYS61_05720).
dUDP <=> dUMP. ATP + dUMP <=> ADP + dUDP (R02098, EC 2.7.4.9). Catalysed by dTMP kinase: tmk.
dUMP <=> dCMP. dCMP + H2O <=> dUMP + Ammonia (R01663, EC 3.5.4.12). Catalysed by dCMP deaminase: PYS61_03640.
dUTP <=> UTP. UTP + Formate <=> dUTP + CO2 + H2O (R11635, EC 1.1.98.6). Catalysed by ribonucleoside-triphosphate reductase (formate): nrdD.
CTP <=> dCTP. CTP + Formate <=> dCTP + CO2 + H2O (R11636, EC 1.1.98.6). Catalysed by ribonucleoside-triphosphate reductase (formate): nrdD.
Glutaconyl-1-CoA <=> Crotonoyl-CoA. Glutaconyl-1-CoA <=> Crotonoyl-CoA + CO2 (R03028, EC 1.3.8.6, 7.2.4.5). Catalysed by carboxybiotin decarboxylase: PYS61_02780.
L-Serine <=> Dehydroalanine. L-Serine <=> Dehydroalanine + H2O (R00590, EC 4.3.1.17). Catalysed by L-serine dehydratase: sdaAA.
L-Serine <=> 5,10-Methylenetetrahydromethanopterin. L-Serine + 5,6,7,8-Tetrahydromethanopterin <=> 5,10-Methylenetetrahydromethanopterin + Glycine + H2O (R09099, EC 2.1.2.1). Catalysed by glycine hydroxymethyltransferase: PYS61_02840.
alpha-D-Ribose 1-phosphate <=> D-Ribose 5-phosphate (R01057, EC 5.4.2.2). Catalysed by phosphoglucomutase: PYS61_05300, PYS61_06115.
UMP <=> Uracil. UMP + Diphosphate <=> Uracil + 5-Phospho-alpha-D-ribose 1-diphosphate (R00966, EC 2.4.2.9). Catalysed by uracil phosphoribosyltransferase: upp (PYS61_04865).
Thiamin diphosphate <=> Thiamin monophosphate. Thiamin diphosphate + H2O <=> Thiamin monophosphate + Orthophosphate (R00615, EC 3.6.1.-). Catalysed by ribosome biogenesis GTPase / thiamine phosphate phosphatase: rsgA.
Thiamin diphosphate <=> Thiamin triphosphate. Thiamin diphosphate + ADP <=> Thiamin triphosphate + AMP (R11319, EC 2.7.4.3). Catalysed by adenylate kinase: PYS61_01260.
Inositol 1-phosphate <=> myo-Inositol. Inositol 1-phosphate + H2O <=> myo-Inositol + Orthophosphate (R01185, EC 3.1.3.25). Catalysed by myo-inositol-1(or 4)-monophosphatase: PYS61_03075.
meso-2,6-Diaminoheptanedioate <=> UDP-N-acetylmuramoyl-L-alanyl-gamma-D-glutamyl-meso-2,6-diaminopimelate. ATP + UDP-N-acetylmuramoyl-L-alanyl-D-glutamate + meso-2,6-Diaminoheptanedioate <=> ADP + Orthophosphate + UDP-N-acetylmuramoyl-L-alanyl-gamma-D-glutamyl-meso-2,6-diaminopimelate (R02788, EC 6.3.2.13). Catalysed by UDP-N-acetylmuramoyl-L-alanyl-D-glutamate--2,6-diaminopimelate ligase: PYS61_02030.
UDP-N-acetylmuramoyl-L-alanyl-gamma-D-glutamyl-meso-2,6-diaminopimelate <=> UDP-N-acetylmuramoyl-L-alanyl-D-glutamyl-6-carboxy-L-lysyl-D-alanyl-D-alanine. ATP + UDP-N-acetylmuramoyl-L-alanyl-gamma-D-glutamyl-meso-2,6-diaminopimelate + D-Alanyl-D-alanine <=> ADP + Orthophosphate + UDP-N-acetylmuramoyl-L-alanyl-D-glutamyl-6-carboxy-L-lysyl-D-alanyl-D-alanine (R04617, EC 6.3.2.10). Catalysed by UDP-N-acetylmuramoyl-tripeptide--D-alanyl-D-alanine ligase: PYS61_01680.
UDP-N-acetylmuramoyl-L-alanyl-D-glutamyl-6-carboxy-L-lysyl-D-alanyl-D-alanine <=> Undecaprenyl-diphospho-N-acetylmuramoyl-L-alanyl-D-glutamyl-meso-2,6-diaminopimeloyl-D-alanyl-D-alanine. UDP-N-acetylmuramoyl-L-alanyl-D-glutamyl-6-carboxy-L-lysyl-D-alanyl-D-alanine + di-trans,poly-cis-Undecaprenyl phosphate <=> UMP + Undecaprenyl-diphospho-N-acetylmuramoyl-L-alanyl-D-glutamyl-meso-2,6-diaminopimeloyl-D-alanyl-D-alanine (R05630, EC 2.7.8.13). Catalysed by phospho-N-acetylmuramoyl-pentapeptide-transferase: mraY (PYS61_01675).
Undecaprenyl-diphospho-N-acetylmuramoyl-L-alanyl-D-glutamyl-meso-2,6-diaminopimeloyl-D-alanyl-D-alanine <=> Undecaprenyl-diphospho-N-acetylmuramoyl-(N-acetylglucosamine)-L-alanyl-D-glutamyl-meso-2,6-diaminopimeloyl-D-alanyl-D-alanine. Undecaprenyl-diphospho-N-acetylmuramoyl-L-alanyl-D-glutamyl-meso-2,6-diaminopimeloyl-D-alanyl-D-alanine + UDP-N-acetyl-alpha-D-glucosamine <=> Undecaprenyl-diphospho-N-acetylmuramoyl-(N-acetylglucosamine)-L-alanyl-D-glutamyl-meso-2,6-diaminopimeloyl-D-alanyl-D-alanine + UDP (R05032, EC 2.4.1.227). Catalysed by UDP-N-acetylglucosamine--N-acetylmuramyl-(pentapeptide) pyrophosphoryl-undecaprenol N-acetylglucosamine transferase: murG (PYS61_01665).
L-Xylulose <=> L-Xylulose 1-phosphate. ATP + L-Xylulose <=> ADP + L-Xylulose 1-phosphate (R01902, EC 2.7.1.5). Catalysed by rhamnulokinase: PYS61_00565.
Nicotinate D-ribonucleotide <=> Nicotinate. Nicotinate D-ribonucleotide + Diphosphate + ADP + Orthophosphate <=> Nicotinate + 5-Phospho-alpha-D-ribose 1-diphosphate + ATP + H2O + H+ (R01724, EC 6.3.4.21). Catalysed by nicotinate phosphoribosyltransferase: PYS61_05615.
Nicotinate D-ribonucleoside <=> Nicotinate. Nicotinate D-ribonucleoside + Orthophosphate <=> Nicotinate + alpha-D-Ribose 1-phosphate + H+ (R02295, EC 2.4.2.1). Catalysed by purine-nucleoside phosphorylase: PYS61_01145.
NAD+ <=> NADP+. ATP + NAD+ <=> ADP + NADP+ (R00104, EC 2.7.1.23). Catalysed by NAD+ kinase: PYS61_06525.
dGDP <=> dGTP. dGTP + Pyruvate <=> dGDP + Phosphoenolpyruvate (R01858, EC 2.7.1.40). Catalysed by pyruvate kinase: pyk.
dGDP <=> dGMP. ATP + dGMP <=> ADP + dGDP (R02090, EC 2.7.4.8). Catalysed by guanylate kinase: gmk.
dCDP <=> dCMP. ATP + dCMP <=> ADP + dCDP (R01665, EC 2.7.4.25). Catalysed by CMP/dCMP kinase: cmk.
L-Alanine <=> D-Alanine (R00401, EC 5.1.1.1). Catalysed by alanine racemase: PYS61_01405.
L-Citrulline <=> L-Arginine. L-Arginine + H2O <=> L-Citrulline + Ammonia (R00552, EC 3.5.3.6). Catalysed by arginine deiminase: PYS61_00480.
Pyridoxamine phosphate <=> Pyridoxamine. ATP + Pyridoxamine <=> ADP + Pyridoxamine phosphate (R02493, EC 2.7.1.35). Catalysed by pyridoxine kinase: PYS61_03080.
2-Dehydro-3-deoxy-D-gluconate <=> (4S)-4,6-Dihydroxy-2,5-dioxohexanoate. 2-Dehydro-3-deoxy-D-gluconate + NAD+ <=> (4S)-4,6-Dihydroxy-2,5-dioxohexanoate + NADH + H+ (R01542, EC 1.1.1.127). Catalysed by 2-dehydro-3-deoxy-D-gluconate 5-dehydrogenase: PYS61_00985.
Thymidine <=> dTMP. dTMP + H2O <=> Thymidine + Orthophosphate (R01569, EC 3.1.3.89). Catalysed by 5'-deoxynucleotidase: yfbR.
Biotin <=> Biotinyl-5'-AMP. ATP + Biotin <=> Diphosphate + Biotinyl-5'-AMP (R01074, EC 6.3.4.15). Catalysed by BirA family transcriptional regulator, biotin operon repressor / biotin---[acetyl-CoA-carboxylase] ligase: PYS61_02725.
Biotinyl-5'-AMP <=> Holo-[carboxylase]. Biotinyl-5'-AMP + Apo-[carboxylase] <=> AMP + Holo-[carboxylase] (R05145, EC 6.3.4.15). Catalysed by BirA family transcriptional regulator, biotin operon repressor / biotin---[acetyl-CoA-carboxylase] ligase: PYS61_02725.
Starch <=> Dextrin. Starch <=> Dextrin + Maltose (R02112, EC 3.2.1.133). Catalysed by cyclomaltodextrinase / maltogenic alpha-amylase / neopullulanase: PYS61_00645, PYS61_02195.
Starch <=> Cyclomaltodextrin (R11260, EC 2.4.1.19). Catalysed by cyclomaltodextrin glucanotransferase: PYS61_04585.
Cyclomaltodextrin <=> Maltodextrin. Cyclomaltodextrin + H2O <=> Maltodextrin (R03122, EC 3.2.1.54). Catalysed by cyclomaltodextrinase / maltogenic alpha-amylase / neopullulanase: PYS61_00645, PYS61_02195.
Maltodextrin <=> Maltose. Maltodextrin + H2O <=> Maltose (R11262, EC 3.2.1.133). Catalysed by cyclomaltodextrinase / maltogenic alpha-amylase / neopullulanase: PYS61_00645, PYS61_02195.
Maltose <=> D-Glucose. Amylose + n D-Glucose <=> n Maltose (R05196, EC 2.4.1.25). Catalysed by 4-alpha-glucanotransferase: malQ.
S-Adenosyl-L-homocysteine <=> S-Inosyl-L-homocysteine. S-Adenosyl-L-homocysteine + H2O <=> S-Inosyl-L-homocysteine + Ammonia (R00193, EC 3.5.4.28). Catalysed by 5-methylthioadenosine/S-adenosylhomocysteine deaminase: PYS61_01140, PYS61_05970.
Tetrahydrobiopterin <=> 7,8-Dihydrobiopterin. Tetrahydrobiopterin + NADP+ <=> 7,8-Dihydrobiopterin + NADPH + H+ (R11765, EC 1.5.1.3). Catalysed by dihydrofolate reductase: PYS61_00225.
N-Acetylneuraminate <=> N-Acetyl-D-mannosamine. N-Acetylneuraminate <=> N-Acetyl-D-mannosamine + Pyruvate (R01811, EC 4.1.3.3). Catalysed by N-acetylneuraminate lyase: PYS61_04540.
Galactosylceramide <=> GM4. Galactosylceramide + N-Acetylneuraminate <=> GM4 + H2O (R04018, EC 3.2.1.18). Catalysed by sialidase-1: PYS61_04530.
Propanoate <=> Propanoyl phosphate. ATP + Propanoate <=> ADP + Propanoyl phosphate (R01353, EC 2.7.2.1). Catalysed by acetate kinase: PYS61_02265.
D-Tagatose 6-phosphate <=> D-Tagatose 1,6-bisphosphate. D-Tagatose 6-phosphate + ATP <=> D-Tagatose 1,6-bisphosphate + ADP (R03236, EC 2.7.1.11). Catalysed by 6-phosphofructokinase 1: pfkA; ATP-dependent phosphofructokinase / diphosphate-dependent phosphofructokinase: PYS61_02085.
D-Tagatose 6-phosphate <=> D-Tagatose 1,6-bisphosphate. CTP + D-Tagatose 6-phosphate <=> CDP + D-Tagatose 1,6-bisphosphate (R03237, EC 2.7.1.11). Catalysed by 6-phosphofructokinase 1: pfkA.
D-Tagatose 6-phosphate <=> D-Tagatose 1,6-bisphosphate. UTP + D-Tagatose 6-phosphate <=> UDP + D-Tagatose 1,6-bisphosphate (R03238, EC 2.7.1.11). Catalysed by 6-phosphofructokinase 1: pfkA.
D-Tagatose 6-phosphate <=> D-Tagatose 1,6-bisphosphate. ITP + D-Tagatose 6-phosphate <=> IDP + D-Tagatose 1,6-bisphosphate (R03239, EC 2.7.1.11). Catalysed by 6-phosphofructokinase 1: pfkA.
myo-Inositol 4-phosphate <=> myo-Inositol. myo-Inositol 4-phosphate + H2O <=> myo-Inositol + Orthophosphate (R01186, EC 3.1.3.25). Catalysed by myo-inositol-1(or 4)-monophosphatase: PYS61_03075.
3,4-Dihydroxymandelaldehyde <=> 3,4-Dihydroxyphenylethyleneglycol. 3,4-Dihydroxyphenylethyleneglycol + NAD+ <=> 3,4-Dihydroxymandelaldehyde + NADH + H+ (R04880, EC 1.1.1.1). Catalysed by acetaldehyde dehydrogenase / alcohol dehydrogenase: adhE.
3'-Phosphoadenylyl sulfate <=> Adenylyl sulfate. 3'-Phosphoadenylyl sulfate + H2O <=> Adenylyl sulfate + Orthophosphate (R00508, EC 3.1.3.7). Catalysed by bifunctional oligoribonuclease and PAP phosphatase NrnA: PYS61_01720.
UDP-L-arabinose <=> UDP-L-arabinofuranose (R09009, EC 5.4.99.9). Catalysed by UDP-galactopyranose mutase: glf.
Raffinose <=> Sucrose. Raffinose + H2O <=> D-Galactose + Sucrose (R01103, EC 3.2.1.22). Catalysed by alpha-galactosidase: PYS61_01015.
Melibiose <=> D-Glucose. Melibiose + H2O <=> D-Galactose + D-Glucose (R01101, EC 3.2.1.22). Catalysed by alpha-galactosidase: PYS61_01015.
D-Gal alpha 1->6D-Gal alpha 1->6D-Glucose <=> D-Galactose. D-Gal alpha 1->6D-Gal alpha 1->6D-Glucose + H2O <=> D-Galactose + Melibiose (R05549, EC 3.2.1.22). Catalysed by alpha-galactosidase: PYS61_01015.
Raffinose <=> Stachyose. Stachyose + H2O <=> Raffinose + D-Galactose (R03634, EC 3.2.1.22). Catalysed by alpha-galactosidase: PYS61_01015.
N-Acetyl-D-glucosamine 6-phosphate <=> D-Glucosamine 6-phosphate. N-Acetyl-D-glucosamine 6-phosphate + H2O <=> D-Glucosamine 6-phosphate + Acetate (R02059, EC 3.5.1.25). Catalysed by N-acetylglucosamine-6-phosphate deacetylase: nagA (PYS61_05245).
N-Acetyl-D-glucosamine 6-phosphate <=> N-Acetyl-D-mannosamine 6-phosphate (R02087, EC 5.1.3.9). Catalysed by N-acylglucosamine-6-phosphate 2-epimerase: PYS61_04535.
Ethylene glycol <=> Glycolaldehyde. Ethylene glycol + NAD+ <=> Glycolaldehyde + NADH + H+ (R01781, EC 1.1.1.77). Catalysed by lactaldehyde reductase: fucO (PYS61_04110).
Lactosylceramide <=> Globotriaosylceramide. H2O + Globotriaosylceramide <=> D-Galactose + Lactosylceramide (R05961, EC 3.2.1.22). Catalysed by alpha-galactosidase: PYS61_01015.
5-Dehydro-4-deoxy-D-glucuronate <=> (4S)-4,6-Dihydroxy-2,5-dioxohexanoate (R04383, EC 5.3.1.17). Catalysed by 4-deoxy-L-threo-5-hexosulose-uronate ketol-isomerase: kduI (PYS61_00990).
CDP-diacylglycerol <=> Phosphatidylglycerophosphate. CDP-diacylglycerol + sn-Glycerol 3-phosphate <=> CMP + Phosphatidylglycerophosphate (R01801, EC 2.7.8.5). Catalysed by CDP-diacylglycerol---glycerol-3-phosphate 3-phosphatidyltransferase: pgsA (PYS61_05430).
Phosphatidylglycerophosphate <=> Phosphatidylglycerol. Phosphatidylglycerophosphate + H2O <=> Phosphatidylglycerol + Orthophosphate (R02029, EC 3.1.3.27). Catalysed by phosphatidylglycerophosphatase: PYS61_06575.
D-Glucose 6-phosphate <=> D-Glucose. ATP + D-Glucose <=> ADP + D-Glucose 6-phosphate (R00299, EC 2.7.1.1). Catalysed by hexokinase: PYS61_05460.
D-Glucose 6-phosphate <=> D-Fructose 6-phosphate (R00771, EC 5.3.1.9). Catalysed by glucose-6-phosphate isomerase: PYS61_05585.
Cys-Gly <=> Glycine + L-Cysteine. Cys-Gly + H2O <=> L-Cysteine + Glycine (R00899, EC 3.4.11.1, 3.4.11.2). Catalysed by leucyl aminopeptidase: PYS61_00290; aminopeptidase N: PYS61_02940.
R-S-Cysteinylglycine <=> S-Substituted L-cysteine. R-S-Cysteinylglycine + H2O <=> S-Substituted L-cysteine + Glycine (R04951, EC 3.4.11.1, 3.4.11.2). Catalysed by leucyl aminopeptidase: PYS61_00290; aminopeptidase N: PYS61_02940.
L-Fucose <=> L-Fuculose (R03163, EC 5.3.1.25, 5.3.1.3). Catalysed by L-fucose/D-arabinose isomerase: PYS61_00560.
L-Fuculose 1-phosphate <=> Glycerone phosphate. L-Fuculose 1-phosphate <=> Glycerone phosphate + (S)-Lactaldehyde (R02262, EC 4.1.2.17). Catalysed by L-fuculose-phosphate aldolase: PYS61_00555, PYS61_03095.
Peptide <=> L-Proline. Peptide + H2O <=> L-Proline + Peptide (R00135, EC 3.4.11.5). Catalysed by proline iminopeptidase: PYS61_02895, pip (PYS61_06010).
4-Hydroxy-2-oxoglutarate <=> Glyoxylate. 4-Hydroxy-2-oxoglutarate <=> Pyruvate + Glyoxylate (R00470, EC 4.1.3.42). Catalysed by 2-dehydro-3-deoxyphosphogluconate aldolase / (4S)-4-hydroxy-2-oxoglutarate aldolase: eda.
L-Asparagine <=> L-Aspartate. ATP + L-Aspartate + Ammonia <=> AMP + Diphosphate + L-Asparagine (R00483, EC 6.3.1.1). Catalysed by aspartate--ammonia ligase: asnA (PYS61_02810).
L-Asparagine <=> L-Aspartate. L-Asparagine + H2O <=> L-Aspartate + Ammonia (R00485, EC 3.5.1.1). Catalysed by L-asparaginase: PYS61_00435.
L-Asparagine <=> L-Aspartate. ATP + L-Aspartate + L-Glutamine + H2O <=> AMP + Diphosphate + L-Asparagine + L-Glutamate (R00578, EC 6.3.5.4). Catalysed by asparagine synthase (glutamine-hydrolysing): asnB (PYS61_03430).
ITP <=> IMP. ITP + H2O <=> IMP + Diphosphate (R00720, EC 3.6.1.66). Catalysed by XTP/dITP diphosphohydrolase: rdgB.
Ethanol <=> Acetaldehyde. Ethanol + NAD+ <=> Acetaldehyde + NADH + H+ (R00754, EC 1.1.1.1). Catalysed by acetaldehyde dehydrogenase / alcohol dehydrogenase: adhE.
D-Ribose <=> D-Ribose 5-phosphate. ATP + D-Ribose <=> ADP + D-Ribose 5-phosphate (R01051, EC 2.7.1.15). Catalysed by ribokinase: PYS61_06105.
ADP-ribose <=> D-Ribose 5-phosphate. ADP-ribose + H2O <=> AMP + D-Ribose 5-phosphate (R01054, EC 3.6.1.13, 3.6.1.-). Catalysed by ADP-ribose diphosphatase: PYS61_04700.
Butanal <=> Butanoyl-CoA. Butanal + CoA + NAD+ <=> Butanoyl-CoA + NADH + H+ (R01172, EC 1.2.1.10). Catalysed by acetaldehyde dehydrogenase / alcohol dehydrogenase: adhE.
Deoxycytidine <=> dCMP. dCMP + H2O <=> Deoxycytidine + Orthophosphate (R01664, EC 3.1.3.89). Catalysed by 5'-deoxynucleotidase: yfbR.
(R)-S-Lactoylglutathione <=> (R)-Lactate. (R)-S-Lactoylglutathione + H2O <=> Glutathione + (R)-Lactate (R01736, EC 3.1.2.6). Catalysed by hydroxyacylglutathione hydrolase: PYS61_04995.
D-Glucosamine <=> D-Glucosamine 6-phosphate. ATP + D-Glucosamine <=> ADP + D-Glucosamine 6-phosphate (R01961, EC 2.7.1.1). Catalysed by hexokinase: PYS61_05460.
Propane-1,2-diol <=> (S)-Lactaldehyde. Propane-1,2-diol + NAD+ <=> (S)-Lactaldehyde + NADH + H+ (R02257, EC 1.1.1.77). Catalysed by lactaldehyde reductase: fucO.
Nicotinamide-beta-riboside <=> Nicotinamide. Nicotinamide-beta-riboside + Orthophosphate <=> Nicotinamide + alpha-D-Ribose 1-phosphate (R02294, EC 2.4.2.1). Catalysed by purine-nucleoside phosphorylase: PYS61_01145.
Nicotinamide D-ribonucleotide <=> NAD+. ATP + Nicotinamide D-ribonucleotide <=> Diphosphate + NAD+ (R00137, EC 2.7.7.18). Catalysed by nicotinate-nucleotide adenylyltransferase: PYS61_04230.
Nicotinamide D-ribonucleotide <=> Nicotinate D-ribonucleotide. Nicotinamide D-ribonucleotide + H2O <=> Nicotinate D-ribonucleotide + Ammonia (R02322, EC 3.5.1.42). Catalysed by nicotinamide-nucleotide amidase: PYS61_04130.
L-Rhamnulose <=> L-Rhamnulose 1-phosphate. ATP + L-Rhamnulose <=> ADP + L-Rhamnulose 1-phosphate (R03014, EC 2.7.1.5). Catalysed by rhamnulokinase: PYS61_00565.
Deoxyuridine <=> dUMP. dUMP + H2O <=> Deoxyuridine + Orthophosphate (R02102, EC 3.1.3.89). Catalysed by 5'-deoxynucleotidase: yfbR.
Deoxyuridine <=> Uracil. Deoxyuridine + Orthophosphate <=> Uracil + 2-Deoxy-D-ribose 1-phosphate (R02484, EC 2.4.2.1). Catalysed by purine-nucleoside phosphorylase: PYS61_01145.
beta-D-Fructose 6-phosphate <=> alpha-D-Glucose 6-phosphate. alpha-D-Glucose 6-phosphate <=> beta-D-Fructose 6-phosphate (R02740, EC 5.3.1.9). Catalysed by glucose-6-phosphate isomerase: PYS61_05585.
2-Deoxy-D-ribose 5-phosphate <=> D-Glyceraldehyde 3-phosphate. 2-Deoxy-D-ribose 5-phosphate <=> D-Glyceraldehyde 3-phosphate + Acetaldehyde (R01066, EC 4.1.2.4). Catalysed by deoxyribose-phosphate aldolase: deoC (PYS61_04605).
2-Deoxy-D-ribose 5-phosphate <=> Deoxyribose. 2-Deoxy-D-ribose 5-phosphate + ADP <=> Deoxyribose + ATP (R02750, EC 2.7.1.15). Catalysed by ribokinase: PYS61_06105.
3-Oxoacyl-[acyl-carrier protein] <=> (3R)-3-Hydroxyacyl-[acyl-carrier protein]. (3R)-3-Hydroxyacyl-[acyl-carrier protein] + NADP+ <=> 3-Oxoacyl-[acyl-carrier protein] + NADPH + H+ (R02767, EC 1.1.1.100). Catalysed by 3-oxoacyl-[acyl-carrier protein] reductase: PYS61_05200.
UDP-N-acetylmuramoyl-L-alanine <=> UDP-N-acetylmuramoyl-L-alanyl-D-glutamate. ATP + UDP-N-acetylmuramoyl-L-alanine + D-Glutamate <=> ADP + Orthophosphate + UDP-N-acetylmuramoyl-L-alanyl-D-glutamate (R02783, EC 6.3.2.9). Catalysed by UDP-N-acetylmuramoylalanine--D-glutamate ligase: murD (PYS61_06420).
UDP-N-acetylmuramoyl-L-alanyl-gamma-D-glutamyl-L-lysine <=> UDPMurNAc(oyl-L-Ala-D-gamma-Glu-L-Lys-D-Ala-D-Ala). ATP + UDP-N-acetylmuramoyl-L-alanyl-gamma-D-glutamyl-L-lysine + D-Alanyl-D-alanine <=> ADP + Orthophosphate + UDPMurNAc(oyl-L-Ala-D-gamma-Glu-L-Lys-D-Ala-D-Ala) (R04573, EC 6.3.2.10). Catalysed by UDP-N-acetylmuramoyl-tripeptide--D-alanyl-D-alanine ligase: PYS61_01680.
UDPMurNAc(oyl-L-Ala-D-gamma-Glu-L-Lys-D-Ala-D-Ala) <=> MurAc(oyl-L-Ala-D-gamma-Glu-L-Lys-D-Ala-D-Ala)-diphospho-undecaprenol. UDPMurNAc(oyl-L-Ala-D-gamma-Glu-L-Lys-D-Ala-D-Ala) + di-trans,poly-cis-Undecaprenyl phosphate <=> UMP + MurAc(oyl-L-Ala-D-gamma-Glu-L-Lys-D-Ala-D-Ala)-diphospho-undecaprenol (R05629, EC 2.7.8.13). Catalysed by phospho-N-acetylmuramoyl-pentapeptide-transferase: mraY.
MurAc(oyl-L-Ala-D-gamma-Glu-L-Lys-D-Ala-D-Ala)-diphospho-undecaprenol <=> Undecaprenyl-diphospho-N-acetylmuramoyl-(N-acetylglucosamine)-L-alanyl-gamma-D-glutamyl-L-lysyl-D-alanyl-D-alanine. MurAc(oyl-L-Ala-D-gamma-Glu-L-Lys-D-Ala-D-Ala)-diphospho-undecaprenol + UDP-N-acetyl-alpha-D-glucosamine <=> Undecaprenyl-diphospho-N-acetylmuramoyl-(N-acetylglucosamine)-L-alanyl-gamma-D-glutamyl-L-lysyl-D-alanyl-D-alanine + UDP (R05662, EC 2.4.1.227). Catalysed by UDP-N-acetylglucosamine--N-acetylmuramyl-(pentapeptide) pyrophosphoryl-undecaprenol N-acetylglucosamine transferase: murG.
Undecaprenyl-diphospho-N-acetylmuramoyl-(N-acetylglucosamine)-L-alanyl-gamma-D-glutamyl-L-lysyl-D-alanyl-D-alanine <=> Undecaprenyl-diphospho-N-acetylmuramoyl-(N-acetylglucosamine)-L-alanyl-D-isoglutaminyl-L-lysyl-D-alanyl-D-alanine. ATP + Undecaprenyl-diphospho-N-acetylmuramoyl-(N-acetylglucosamine)-L-alanyl-gamma-D-glutamyl-L-lysyl-D-alanyl-D-alanine + Ammonia <=> ADP + Orthophosphate + Undecaprenyl-diphospho-N-acetylmuramoyl-(N-acetylglucosamine)-L-alanyl-D-isoglutaminyl-L-lysyl-D-alanyl-D-alanine (R05030, EC 6.3.5.13). Catalysed by lipid II isoglutaminyl synthase (glutamine-hydrolysing): PYS61_03040; lipid II isoglutaminyl synthase (glutamine-hydrolysing): PYS61_03035.
XTP <=> Xanthosine 5'-phosphate. XTP + H2O <=> Xanthosine 5'-phosphate + Diphosphate (R02720, EC 3.6.1.66). Catalysed by XTP/dITP diphosphohydrolase: rdgB.
Pantetheine <=> Pantetheine 4'-phosphate. ATP + Pantetheine <=> ADP + Pantetheine 4'-phosphate (R02971, EC 2.7.1.33). Catalysed by type III pantothenate kinase: PYS61_06075.
UDP-N-acetylmuramoyl-L-alanine <=> UDP-N-acetylmuramate. ATP + UDP-N-acetylmuramate + L-Alanine <=> ADP + Orthophosphate + UDP-N-acetylmuramoyl-L-alanine (R03193, EC 6.3.2.8). Catalysed by UDP-N-acetylmuramate--alanine ligase: PYS61_04465.
Carbamate <=> Carbamoyl phosphate. ATP + Carbamate <=> ADP + Carbamoyl phosphate (R01395, EC 2.7.2.2). Catalysed by carbamate kinase: arcC.
D-Allose <=> D-Allose 6-phosphate. ATP + D-Allose <=> ADP + D-Allose 6-phosphate (R03576, EC 2.7.1.55). Catalysed by allose kinase: alsK (PYS61_00830).
D-Allose 6-phosphate <=> D-Allulose 6-phosphate (R09030, EC 5.3.1.6). Catalysed by ribose 5-phosphate isomerase B: rpiB.
D-Allulose 6-phosphate <=> D-Fructose 6-phosphate (R09031, EC 5.1.3.-). Catalysed by D-allulose-6-phosphate 3-epimerase: alsE (PYS61_00835).
L-Selenocysteine <=> L-Alanine + Hydrogen selenide. L-Selenocysteine + Reduced acceptor <=> Hydrogen selenide + L-Alanine + Acceptor (R03599, EC 4.4.1.16). Catalysed by cysteine desulfurase / selenocysteine lyase: PYS61_03905.
Glutaminyl-tRNA <=> L-Glutamine. ATP + L-Glutamine + tRNA(Gln) <=> AMP + Diphosphate + Glutaminyl-tRNA (R03652, EC 6.1.1.18). Catalysed by glutaminyl-tRNA synthetase: PYS61_02330.
alpha-D-Galactosyl-(1->4)-beta-D-galactosyl-(1->4)-beta-D-glucosyl-(1<->1)-ceramide <=> Lactosylceramide. alpha-D-Galactosyl-(1->4)-beta-D-galactosyl-(1->4)-beta-D-glucosyl-(1<->1)-ceramide + H2O <=> D-Galactose + Lactosylceramide (R03618, EC 3.2.1.22). Catalysed by alpha-galactosidase: PYS61_01015.
GM3 <=> Lactosylceramide. Lactosylceramide + N-Acetylneuraminate <=> GM3 + H2O (R03491, EC 3.2.1.18). Catalysed by sialidase-1: PYS61_04530.
L-Selenocystathionine <=> Selenohomocysteine. L-Selenocystathionine + H2O <=> Selenohomocysteine + Ammonia + Pyruvate (R04941, EC 4.4.1.13). Catalysed by cysteine-S-conjugate beta-lyase: PYS61_01055; cysteine-S-conjugate beta-lyase: PYS61_02270.
Selenohomocysteine <=> L-Selenomethionine. Selenohomocysteine + 5-Methyltetrahydropteroyltri-L-glutamate <=> L-Selenomethionine + Tetrahydropteroyltri-L-glutamate (R09365, EC 2.1.1.14). Catalysed by 5-methyltetrahydropteroyltriglutamate--homocysteine methyltransferase: metE.
L-Selenomethionine <=> Selenomethionyl-tRNA(Met). ATP + L-Selenomethionine + tRNA(Met) <=> AMP + Diphosphate + Selenomethionyl-tRNA(Met) (R04773, EC 6.1.1.10). Catalysed by methionyl-tRNA synthetase: metG (PYS61_05605).
trans-3-Chloroallyl aldehyde <=> trans-3-Chloro-2-propene-1-ol. trans-3-Chloro-2-propene-1-ol + NAD+ <=> trans-3-Chloroallyl aldehyde + NADH + H+ (R05233, EC 1.1.1.1). Catalysed by acetaldehyde dehydrogenase / alcohol dehydrogenase: adhE.
cis-3-Chloroallyl aldehyde <=> cis-3-Chloro-2-propene-1-ol. cis-3-Chloro-2-propene-1-ol + NAD+ <=> cis-3-Chloroallyl aldehyde + NADH + H+ (R05234, EC 1.1.1.1). Catalysed by acetaldehyde dehydrogenase / alcohol dehydrogenase: adhE.
Propan-2-ol <=> Acetone. Acetone + NADPH + H+ <=> Propan-2-ol + NADP+ (R01550, EC 1.1.1.80). Catalysed by isopropanol dehydrogenase (NADP+): PYS61_04990.
UDP-N-acetyl-alpha-D-muramoyl-L-alanyl-L-glutamate <=> UDP-N-acetylmuramoyl-L-alanyl-D-glutamate. ATP + UDP-N-acetyl-alpha-D-muramoyl-L-alanyl-L-glutamate + H2O <=> AMP + Diphosphate + UDP-N-acetylmuramoyl-L-alanyl-D-glutamate (R12271, EC 5.1.1.23). Catalysed by UDP-N-acetyl-alpha-D-muramoyl-L-alanyl-L-glutamate epimerase: PYS61_06425.

[Other genes on the map]
PYS61_04880: ATP synthase F0 subunit B [K02109]
atpE (PYS61_04875): F-type H+-transporting ATPase subunit c [K02110]
atpA (PYS61_04890): F0F1 ATP synthase subunit alpha [K02111; EC 7.1.2.2, 7.2.2.1]
atpD (PYS61_04900): F0F1 ATP synthase subunit beta [K02112; EC 7.1.2.2, 7.2.2.1]
atpC (PYS61_04905): F-type H+-transporting ATPase subunit epsilon [K02114]
atpG (PYS61_04895): F-type H+-transporting ATPase subunit gamma [K02115]
PYS61_02230: V-type ATP synthase subunit A [K02117; EC 7.1.2.2, 7.2.2.1]
PYS61_02225: V-type ATP synthase subunit F [K02122]
PYS61_00535: RbsD\/FucU domain-containing protein [K02431; EC 5.1.3.29]
PYS61_05275: 6-phosphogluconolactonase [K02564; EC 3.5.99.6]
nagB (PYS61_06070): glucosamine-6-phosphate deaminase [K02564; EC 3.5.99.6]
PYS61_03635: transglycosylase domain-containing protein [K05366; EC 2.4.99.28, 3.4.16.4]

Name of this pathway: Metabolic pathways - Amygdalobacter indicium
KEGG pathway aim01100

[Modules complete in this genome]
beta-Oxidation, acyl-CoA synthesis (M00086)
C1-unit interconversion, prokaryotes (M00140)
Glycolysis, core module involving three-carbon compounds (M00002)
PRPP biosynthesis, ribose-5P => PRPP (M00005)
Glycolysis (Embden-Meyerhof pathway), glucose => pyruvate (M00001)
Coenzyme A biosynthesis, pantothenate => CoA (M00120)
Galactose degradation, Leloir pathway, galactose => alpha-D-glucose-1P (M00632)
UDP-Gal biosynthesis, Gal => UDP-Gal (M00554)
Phosphate acetyltransferase-acetate kinase pathway, acetyl-CoA => acetate (M00579)
Pyruvate oxidation, pyruvate => acetyl-CoA (M00307)
Glycogen degradation, glycogen => glucose-6P (M00855)
Glycogen biosynthesis, glucose-1P => glycogen/starch (M00854)
UDP-Galf biosynthesis, UDP-Glc => UDP-Galf (M01004)

[Related pathways]
Glycolysis / Gluconeogenesis; Citrate cycle (TCA cycle); Pentose phosphate pathway; Pentose and glucuronate interconversions; Fructose and mannose metabolism; Galactose metabolism; Fatty acid biosynthesis; Fatty acid degradation; Oxidative phosphorylation; Arginine biosynthesis; Purine metabolism; Pyrimidine metabolism; Alanine, aspartate and glutamate metabolism; Glycine, serine and threonine metabolism; Cysteine and methionine metabolism; Lysine biosynthesis; Taurine and hypotaurine metabolism; Selenocompound metabolism; Cyanoamino acid metabolism; D-Amino acid metabolism; Glutathione metabolism; Starch and sucrose metabolism; Other glycan degradation; Amino sugar and nucleotide sugar metabolism; Streptomycin biosynthesis; O-Antigen nucleotide sugar biosynthesis; Peptidoglycan biosynthesis; Teichoic acid biosynthesis; Glycerolipid metabolism; Inositol phosphate metabolism; Glycerophospholipid metabolism; Sphingolipid metabolism; Pyruvate metabolism; Chloroalkane and chloroalkene degradation; Naphthalene degradation; Glyoxylate and dicarboxylate metabolism; Propanoate metabolism; Butanoate metabolism; One carbon pool by folate; Methane metabolism; Carbon fixation by Calvin cycle; Other carbon fixation pathways; Thiamine metabolism; Vitamin B6 metabolism; Nicotinate and nicotinamide metabolism; Pantothenate and CoA biosynthesis; Biotin metabolism; Folate biosynthesis; Porphyrin metabolism; Terpenoid backbone biosynthesis; Nitrogen metabolism
